A KEGG organism pathway
Organism: Clostridium beijerinckii NCIMB 8052 (Prokaryotes > Bacteria > Clostridia > Clostridium) (part 5 of 7)
Genes are placed on KEGG's reference pathway by orthology. The organism may not use every step.

## Further reactions
* D-Ribose 5-phosphate <=> 5-Phospho-alpha-D-ribose 1-diphosphate. ATP + D-Ribose 5-phosphate <=> AMP + 5-Phospho-alpha-D-ribose 1-diphosphate (R01049, EC 2.7.6.1). Catalysed by ribose-phosphate pyrophosphokinase: Cbei_0082, Cbei_2076, Cbei_2432.
* D-Ribose 5-phosphate + D-Glyceraldehyde 3-phosphate + L-Glutamine <=> Pyridoxal phosphate. D-Ribose 5-phosphate + D-Glyceraldehyde 3-phosphate + L-Glutamine <=> Pyridoxal phosphate + L-Glutamate + 3 H2O + Orthophosphate (R10089, EC 4.3.3.6). Catalysed by pyridoxal 5'-phosphate synthase pdxS subunit: Cbei_5040; pyridoxal 5'-phosphate synthase pdxT subunit: Cbei_5039.
* Malonyl-[acyl-carrier protein] + Hexadecanoyl-[acp] <=> 3-Oxostearoyl-[acp]. Hexadecanoyl-[acp] + Malonyl-[acyl-carrier protein] <=> 3-Oxostearoyl-[acp] + Acyl-carrier protein + CO2 (R07762, EC 2.3.1.179). Catalysed by 3-oxoacyl-[acyl-carrier-protein] synthase II: Cbei_1072, Cbei_3989.
* 3-Oxostearoyl-[acp] <=> (3R)-3-Hydroxyoctadecanoyl-[acyl-carrier protein]. 3-Oxostearoyl-[acp] + NADPH + H+ <=> (3R)-3-Hydroxyoctadecanoyl-[acyl-carrier protein] + NADP+ (R07763, EC 1.1.1.100). Catalysed by 3-oxoacyl-[acyl-carrier protein] reductase: Cbei_1071, Cbei_2398, Cbei_3904.
* (3R)-3-Hydroxyoctadecanoyl-[acyl-carrier protein] <=> (2E)-Octadecenoyl-[acp]. (3R)-3-Hydroxyoctadecanoyl-[acyl-carrier protein] <=> (2E)-Octadecenoyl-[acp] + H2O (R07764, EC 2.3.1.-, 4.2.1.-). Catalysed by 3-hydroxyacyl-[acyl-carrier-protein] dehydratase: Cbei_1074.
* (2E)-Octadecenoyl-[acp] <=> Octadecanoyl-[acyl-carrier protein]. (2E)-Octadecenoyl-[acp] + NADH + H+ <=> Octadecanoyl-[acyl-carrier protein] + NAD+ (R07765, EC 1.3.1.9). Catalysed by enoyl-[acyl-carrier protein] reductase II: Cbei_1069.
* CoA <=> Acyl-carrier protein. CoA + Apo-[acyl-carrier protein] <=> Adenosine 3',5'-bisphosphate + Acyl-carrier protein (R01625, EC 2.7.8.7, 2.7.8.-). Catalysed by holo-[acyl-carrier protein] synthase: Cbei_4876; 4'-phosphopantetheinyl transferase: Cbei_0256, Cbei_0687.
* Acyl-carrier protein <=> Pantetheine 4'-phosphate. Acyl-carrier protein + H2O <=> Pantetheine 4'-phosphate + Apo-[acyl-carrier protein] (R01623, EC 3.1.4.14). Catalysed by acyl carrier protein phosphodiesterase: Cbei_1238.
* Butanoyl-CoA <=> Acetoacetyl-CoA. Butanoyl-CoA + Acetoacetate <=> Butanoic acid + Acetoacetyl-CoA (R01365, EC 2.8.3.9). Catalysed by acetate CoA/acetoacetate CoA-transferase alpha subunit: Cbei_2654, Cbei_3833; acetate CoA/acetoacetate CoA-transferase beta subunit: Cbei_2653, Cbei_3834.
* Acetoacetyl-CoA <=> Acetoacetate. Acetoacetyl-CoA + Acetate <=> Acetoacetate + Acetyl-CoA (R01359, EC 2.8.3.8). Catalysed by acetate CoA/acetoacetate CoA-transferase alpha subunit: Cbei_2654, Cbei_3833; acetate CoA/acetoacetate CoA-transferase beta subunit: Cbei_2653, Cbei_3834.
* Acetoacetyl-CoA <=> (S)-3-Hydroxybutanoyl-CoA. (S)-3-Hydroxybutanoyl-CoA + NADP+ <=> Acetoacetyl-CoA + NADPH + H+ (R01976, EC 1.1.1.157). Catalysed by 3-hydroxybutyryl-CoA dehydrogenase: Cbei_0325.
* Crotonoyl-CoA <=> Butanoyl-CoA. Butanoyl-CoA + NAD+ <=> Crotonoyl-CoA + NADH + H+ (R01171, EC 1.3.1.44). Catalysed by enoyl-[acyl-carrier protein] reductase / trans-2-enoyl-CoA reductase (NAD+): Cbei_2086.
* 3-Oxopropanoate <=> beta-Alanine. beta-Alanine + 2-Oxoglutarate <=> 3-Oxopropanoate + L-Glutamate (R00908, EC 2.6.1.120, 2.6.1.19). Catalysed by 4-aminobutyrate aminotransferase / (S)-3-amino-2-methylpropionate transaminase / 5-aminovalerate transaminase: Cbei_4347; beta-alanine---2-oxoglutarate transaminase: Cbei_1936.
* Propanoyl-CoA <=> Propanoyl phosphate. Propanoyl-CoA + Orthophosphate <=> Propanoyl phosphate + CoA (R00921, EC 2.3.1.8). Catalysed by phosphate acetyltransferase: Cbei_1164; putative phosphotransacetylase: Cbei_4047.
* Fumarate <=> L-Aspartate. L-Aspartate <=> Fumarate + Ammonia (R00490, EC 4.3.1.1). Catalysed by aspartate ammonia-lyase: Cbei_2342, Cbei_3220, Cbei_3244.
* L-Glutamate <=> L-Glutamine. L-Glutamine + H2O <=> L-Glutamate + Ammonia (R00256, EC 6.3.5.5). Catalysed by carbamoyl-phosphate synthase large subunit: Cbei_0029; carbamoyl-phosphate synthase small subunit: Cbei_0028.
* 2-Oxoglutaramate <=> 2-Oxoglutarate. 2-Oxoglutaramate + H2O <=> 2-Oxoglutarate + Ammonia (R00269, EC 3.5.1.3). Catalysed by omega-amidase: Cbei_4352.
* L-Glutamate <=> D-Glutamate (R00260, EC 5.1.1.3). Catalysed by glutamate racemase: Cbei_0032, Cbei_3599.
* 2-Oxoglutarate <=> L-Glutamate. 2 L-Glutamate + NADP+ <=> L-Glutamine + 2-Oxoglutarate + NADPH + H+ (R00114, EC 1.4.1.13). Catalysed by glutamate synthase (NADPH) large chain: Cbei_4204; glutamate synthase (NADPH) small chain: Cbei_0662, Cbei_1466, Cbei_1830, Cbei_2183, Cbei_4203.
* (4R)-4-Hydroxy-2-oxoglutarate <=> L-erythro-4-Hydroxyglutamate. L-erythro-4-Hydroxyglutamate + 2-Oxoglutarate <=> (4R)-4-Hydroxy-2-oxoglutarate + L-Glutamate (R05052, EC 2.6.1.1). Catalysed by aspartate aminotransferase: Cbei_4316; aspartate aminotransferase: Cbei_4794.
* (4R)-4-Hydroxy-2-oxoglutarate <=> L-erythro-4-Hydroxyglutamate. D-Aspartate + (4R)-4-Hydroxy-2-oxoglutarate <=> Oxaloacetate + L-erythro-4-Hydroxyglutamate (R05053, EC 2.6.1.21). Catalysed by D-alanine transaminase: Cbei_2762.
* Pyridoxine <=> Pyridoxine phosphate. ATP + Pyridoxine <=> ADP + Pyridoxine phosphate (R01909, EC 2.7.1.35). Catalysed by pyridoxine kinase: Cbei_1841.
* Glycine <=> L-Threonine. L-Threonine <=> Glycine + Acetaldehyde (R00751, EC 4.1.2.48). Catalysed by threonine aldolase: Cbei_4155.
* Ammonia <=> Hydroxylamine. Ammonia + NAD+ + H2O <=> Hydroxylamine + NADH + H+ (R00143, EC 1.7.99.1). Catalysed by hydroxylamine reductase: Cbei_0786, Cbei_1434, Cbei_2276, Cbei_2280, Cbei_2284, Cbei_3014.
* Ammonia <=> Carbamoyl phosphate. ATP + Ammonia + HCO3- <=> ADP + Carbamoyl phosphate + H2O (R00150, EC 2.7.2.2). Catalysed by carbamate kinase: Cbei_1969.
* Acetaldehyde <=> Acetate. Acetaldehyde + NAD+ + H2O <=> Acetate + NADH + H+ (R00710, EC 1.2.1.3). Catalysed by aldehyde dehydrogenase (NAD+): Cbei_0727, Cbei_0729, Cbei_1953.
* Phosphonoacetate <=> Acetate. Phosphonoacetate + H2O <=> Acetate + Orthophosphate (R00318, EC 3.11.1.2). Catalysed by phosphonoacetate hydrolase: Cbei_3507.
* (S)-Lactate <=> Lactoyl-CoA. Lactoyl-CoA + Propanoate <=> (S)-Lactate + Propanoyl-CoA (R01449, EC 2.8.3.1). Catalysed by propionate CoA-transferase: Cbei_2040, Cbei_3278, Cbei_3351, Cbei_3819, Cbei_4543.
* (S)-Lactate <=> (R)-Lactate (R01450, EC 5.1.2.1). Catalysed by lactate racemase: Cbei_1241, Cbei_2495.
* Acetyl phosphate <=> Acetate. Acetyl phosphate + H2O <=> Acetate + Orthophosphate (R00317, EC 3.6.1.7). Catalysed by acylphosphatase: Cbei_4233.
* Pyruvate <=> Acetyl-CoA. Acetyl-CoA + Formate <=> CoA + Pyruvate (R00212, EC 2.3.1.54). Catalysed by formate C-acetyltransferase: Cbei_1009, Cbei_1011.
* Pyruvate <=> (S)-Lactate. (S)-Lactate + NAD+ <=> Pyruvate + NADH + H+ (R00703, EC 1.1.1.27). Catalysed by L-lactate dehydrogenase: Cbei_1014, Cbei_2789, Cbei_4072, Cbei_4903.
* Pyruvate <=> L-Cysteine. L-Cysteine + H2O <=> Hydrogen sulfide + Pyruvate + Ammonia (R00782, EC 4.4.1.13). Catalysed by cysteine-S-conjugate beta-lyase: Cbei_0240, Cbei_0629; cysteine-S-conjugate beta-lyase: Cbei_1781, Cbei_2705.
* L-Cystine <=> Thiocysteine. L-Cystine + H2O <=> Pyruvate + Ammonia + Thiocysteine (R02408, EC 4.4.1.13). Catalysed by cysteine-S-conjugate beta-lyase: Cbei_0240, Cbei_0629; cysteine-S-conjugate beta-lyase: Cbei_1781, Cbei_2705.
* L-Cysteate <=> 3-Sulfopyruvate. L-Cysteate + 2-Oxoglutarate <=> 3-Sulfopyruvate + L-Glutamate (R02433, EC 2.6.1.1). Catalysed by aspartate aminotransferase: Cbei_4316; aspartate aminotransferase: Cbei_4794.
* Pyruvate <=> D-Alanine. D-Alanine + 2-Oxoglutarate <=> Pyruvate + D-Glutamate (R01148, EC 2.6.1.21). Catalysed by D-alanine transaminase: Cbei_2762.
* D-Alanine <=> D-Alanyl-D-alanine. ATP + 2 D-Alanine <=> ADP + Orthophosphate + D-Alanyl-D-alanine (R01150, EC 6.3.2.4). Catalysed by D-alanine-D-alanine ligase: Cbei_0581.
* D-Alanine <=> O-D-Alanyl-poly(ribitol phosphate). ATP + D-Alanine + Poly(ribitol phosphate) <=> AMP + Diphosphate + O-D-Alanyl-poly(ribitol phosphate) (R02718, EC 6.1.1.13). Catalysed by D-alanine--poly(phosphoribitol) ligase subunit 1: Cbei_4332; D-alanine--poly(phosphoribitol) ligase subunit 2: Cbei_4330.
* Pyruvate <=> D-Alanine. D-Amino acid + Pyruvate <=> 2-Oxo acid + D-Alanine (R01344, EC 2.6.1.21). Catalysed by D-alanine transaminase: Cbei_2762.
* L-Cysteine <=> D-Cysteine (R00903, EC 5.1.1.10). Catalysed by amino-acid racemase: Cbei_3176.
* 3-Sulfinylpyruvate <=> 3-Sulfino-L-alanine. 3-Sulfino-L-alanine + 2-Oxoglutarate <=> 3-Sulfinylpyruvate + L-Glutamate (R02619, EC 2.6.1.1). Catalysed by aspartate aminotransferase: Cbei_4316; aspartate aminotransferase: Cbei_4794.
* 3-Sulfino-L-alanine <=> Sulfur dioxide. 3-Sulfino-L-alanine <=> L-Alanine + Sulfur dioxide (R00863, EC 4.1.1.12). Catalysed by aspartate 4-decarboxylase: Cbei_1924.
* L-Cysteine + [Enzyme]-cysteine <=> [Enzyme]-S-sulfanylcysteine. [Enzyme]-cysteine + L-Cysteine <=> [Enzyme]-S-sulfanylcysteine + L-Alanine (R07460, EC 2.8.1.7). Catalysed by cysteine desulfurase: Cbei_1098, Cbei_1312.
* Pyruvate <=> (R)-Lactate. (R)-Lactate + 2 NAD+ + 2 Reduced ferredoxin <=> Pyruvate + 2 NADH + 2 Oxidized ferredoxin (R13049, EC 1.1.1.436). Catalysed by lactate dehydrogenase (NAD+,ferredoxin) subunit LctD: Cbei_0312, Cbei_2884; lactate dehydrogenase (NAD+,ferredoxin) subunit LctC: Cbei_0311; lactate dehydrogenase (NAD+,ferredoxin) subunit LctB: Cbei_0310.
* Pyruvate <=> (S)-Lactate. (S)-Lactate + 2 NAD+ + 2 Reduced ferredoxin <=> Pyruvate + 2 NADH + 2 Oxidized ferredoxin (R13050, EC 1.1.1.436). Catalysed by lactate dehydrogenase (NAD+,ferredoxin) subunit LctD: Cbei_0312, Cbei_2884; lactate dehydrogenase (NAD+,ferredoxin) subunit LctC: Cbei_0311; lactate dehydrogenase (NAD+,ferredoxin) subunit LctB: Cbei_0310.
* Mercaptopyruvate <=> L-Cysteine. L-Cysteine + 2-Oxoglutarate <=> Mercaptopyruvate + Glutamate (R00896, EC 2.6.1.1). Catalysed by aspartate aminotransferase: Cbei_4316; aspartate aminotransferase: Cbei_4794.
* Phosphoenolpyruvate <=> Pyruvate. Nucleoside triphosphate + Pyruvate <=> NDP + Phosphoenolpyruvate (R02320, EC 2.7.1.40). Catalysed by pyruvate kinase: Cbei_0485, Cbei_1412, Cbei_4851.
* Oxaloacetate <=> L-Aspartate. L-Aspartate + H2O + Oxygen <=> Oxaloacetate + Ammonia + Hydrogen peroxide (R00357, EC 1.4.3.16). Catalysed by L-aspartate oxidase: Cbei_0793.
* L-Threonine O-3-phosphate <=> D-1-Aminopropan-2-ol O-phosphate. L-Threonine O-3-phosphate <=> D-1-Aminopropan-2-ol O-phosphate + CO2 (R06530, EC 4.1.1.81). Catalysed by threonine-phosphate decarboxylase: Cbei_1269.
* L-Glutamine <=> D-Glutamine (R00579, EC 5.1.1.10). Catalysed by amino-acid racemase: Cbei_3176.
* 4-Hydroxybutanoic acid <=> Succinate semialdehyde. 4-Hydroxybutanoic acid + NAD+ <=> Succinate semialdehyde + NADH + H+ (R01644, EC 1.1.1.61). Catalysed by 4-hydroxybutyrate dehydrogenase: Cbei_4933.
* 4-Hydroxybutanoic acid <=> 4-Hydroxybutyryl-CoA. 4-Hydroxybutanoic acid + Acetyl-CoA <=> 4-Hydroxybutyryl-CoA + Acetate (R05336, EC 2.8.3.-). Catalysed by 4-hydroxybutyrate CoA-transferase: Cbei_2103.
* 2-Methylpropanoyl-CoA <=> 2-Methylprop-2-enoyl-CoA. 2-Methylpropanoyl-CoA + Acceptor <=> 2-Methylprop-2-enoyl-CoA + Reduced acceptor (R02661, EC 1.3.8.1). Catalysed by butyryl-CoA dehydrogenase: Cbei_0322, Cbei_2035, Cbei_2883, Cbei_4542.
* (S)-Methylmalonate semialdehyde <=> Methylmalonate. (S)-Methylmalonate semialdehyde + NAD+ + H2O <=> Methylmalonate + NADH + H+ (R03869, EC 1.2.1.3). Catalysed by aldehyde dehydrogenase (NAD+): Cbei_0727, Cbei_0729, Cbei_1953.
* (S)-Methylmalonate semialdehyde <=> L-3-Aminoisobutanoate. L-3-Aminoisobutanoate + 2-Oxoglutarate <=> (S)-Methylmalonate semialdehyde + L-Glutamate (R04188, EC 2.6.1.22). Catalysed by 4-aminobutyrate aminotransferase / (S)-3-amino-2-methylpropionate transaminase / 5-aminovalerate transaminase: Cbei_4347.
* D-Phenylalanine <=> Phenylpyruvate. D-Phenylalanine + 2-Oxoglutarate <=> Phenylpyruvate + D-Glutamate (R01582, EC 2.6.1.21). Catalysed by D-alanine transaminase: Cbei_2762.
* Mandelonitrile <=> Prunasin. Prunasin + H2O <=> Mandelonitrile + D-Glucose (R02558, EC 3.2.1.21). Catalysed by beta-glucosidase: Cbei_3765, Cbei_3771, Cbei_3868, Cbei_4022, Cbei_4674, Cbei_4974; beta-glucosidase: Cbei_3814.
* Prunasin <=> Amygdalin. Prunasin + D-Glucose <=> Amygdalin + H2O (R02985, EC 3.2.1.21). Catalysed by beta-glucosidase: Cbei_3765, Cbei_3771, Cbei_3868, Cbei_4022, Cbei_4674, Cbei_4974; beta-glucosidase: Cbei_3814.
* Quercetin <=> Isoquercitrin. Isoquercitrin + H2O <=> Quercetin + beta-D-Glucose (R13065, EC 3.2.1.21). Catalysed by beta-glucosidase: Cbei_3765, Cbei_3771, Cbei_3868, Cbei_4022, Cbei_4674, Cbei_4974; beta-glucosidase: Cbei_3814.
* Taxifolin <=> Quercetin. Quercetin <=> Taxifolin (R13067). Catalysed by flavone/flavonol reductase: Cbei_3046, Cbei_3109.
* Glycerone phosphate <=> Methylglyoxal. Glycerone phosphate <=> Methylglyoxal + Orthophosphate (R01016, EC 4.2.3.3). Catalysed by methylglyoxal synthase: Cbei_0026.
* 2-Deoxy-5-keto-D-gluconic acid 6-phosphate <=> 2-Deoxy-5-keto-D-gluconic acid. 2-Deoxy-5-keto-D-gluconic acid + ATP <=> 2-Deoxy-5-keto-D-gluconic acid 6-phosphate + ADP (R05661, EC 2.7.1.92). Catalysed by 5-dehydro-2-deoxygluconokinase: Cbei_4550.
* D-Fructose 6-phosphate <=> D-Fructose 1,6-bisphosphate. Diphosphate + D-Fructose 6-phosphate <=> Orthophosphate + D-Fructose 1,6-bisphosphate (R00764, EC 2.7.1.90). Catalysed by ATP-dependent phosphofructokinase / diphosphate-dependent phosphofructokinase: Cbei_0584, Cbei_0998.
* GTP <=> Guanosine 3'-diphosphate 5'-triphosphate. ATP + GTP <=> AMP + Guanosine 3'-diphosphate 5'-triphosphate (R00429, EC 2.7.6.5). Catalysed by GTP diphosphokinase / guanosine-3',5'-bis(diphosphate) 3'-diphosphatase: Cbei_1540; GTP pyrophosphokinase: Cbei_2333, Cbei_4602.
* Guanosine 3'-diphosphate 5'-triphosphate <=> Guanosine 3',5'-bis(diphosphate). Guanosine 3'-diphosphate 5'-triphosphate + H2O <=> Guanosine 3',5'-bis(diphosphate) + Orthophosphate (R03409, EC 3.6.1.11, 3.6.1.40). Catalysed by exopolyphosphatase / guanosine-5'-triphosphate,3'-diphosphate pyrophosphatase: Cbei_2418.
* Guanosine 3',5'-bis(diphosphate) <=> GDP. Guanosine 3',5'-bis(diphosphate) + H2O <=> GDP + Diphosphate (R00336, EC 3.1.7.2). Catalysed by GTP diphosphokinase / guanosine-3',5'-bis(diphosphate) 3'-diphosphatase: Cbei_1540.
* GDP <=> GTP. GTP + Pyruvate <=> GDP + Phosphoenolpyruvate (R00430, EC 2.7.1.40). Catalysed by pyruvate kinase: Cbei_0485, Cbei_1412, Cbei_4851.
* GTP <=> 3',5'-Cyclic GMP. GTP <=> 3',5'-Cyclic GMP + Diphosphate (R00434, EC 4.6.1.1). Catalysed by adenylate cyclase, class 2: Cbei_4540.
* Guanine <=> GMP. GMP + Diphosphate <=> Guanine + 5-Phospho-alpha-D-ribose 1-diphosphate (R01229, EC 2.4.2.22, 2.4.2.8). Catalysed by hypoxanthine phosphoribosyltransferase: Cbei_0099, Cbei_4228; xanthine phosphoribosyltransferase: Cbei_2427.
* Xanthine <=> Xanthosine 5'-phosphate. Xanthosine 5'-phosphate + Diphosphate <=> Xanthine + 5-Phospho-alpha-D-ribose 1-diphosphate (R02142, EC 2.4.2.22, 2.4.2.8). Catalysed by hypoxanthine phosphoribosyltransferase: Cbei_0099, Cbei_4228; xanthine phosphoribosyltransferase: Cbei_2427.
* Xanthosine 5'-phosphate <=> Xanthosine. Xanthosine 5'-phosphate + H2O <=> Xanthosine + Orthophosphate (R02719, EC 3.1.3.5). Catalysed by 5'/3'-nucleotidase: Cbei_1007; 2',3'-cyclic-nucleotide 2'-phosphodiesterase / 3'-nucleotidase / 5'-nucleotidase: Cbei_0635.
* Xanthosine <=> Xanthine. Xanthosine + Orthophosphate <=> Xanthine + alpha-D-Ribose 1-phosphate (R02297, EC 2.4.2.1). Catalysed by purine-nucleoside phosphorylase: Cbei_3125, Cbei_4142; purine/pyrimidine-nucleoside phosphorylase: Cbei_1793.
* dGTP <=> dGMP. dGTP + H2O <=> dGMP + Diphosphate (R01855, EC 3.6.1.-). Catalysed by XTP/dITP diphosphohydrolase: Cbei_0356.
* dGTP <=> Deoxyguanosine. dGTP + H2O <=> Deoxyguanosine + Triphosphate (R01856, EC 3.1.5.1). Catalysed by dGTPase: Cbei_0851.
* Deoxyguanosine <=> dGMP. dGMP + H2O <=> Deoxyguanosine + Orthophosphate (R01968, EC 3.1.3.5). Catalysed by 5'/3'-nucleotidase: Cbei_1007; 2',3'-cyclic-nucleotide 2'-phosphodiesterase / 3'-nucleotidase / 5'-nucleotidase: Cbei_0635.
* Deoxyguanosine <=> Guanine. Deoxyguanosine + Orthophosphate <=> Guanine + 2-Deoxy-D-ribose 1-phosphate (R01969, EC 2.4.2.1). Catalysed by purine-nucleoside phosphorylase: Cbei_3125, Cbei_4142.
* GTP <=> dGTP. GTP + Formate <=> dGTP + CO2 + H2O (R11633, EC 1.1.98.6). Catalysed by ribonucleoside-triphosphate reductase (formate): Cbei_0068.
* Dihydrofolate <=> Folate. Dihydrofolate + NAD+ <=> Folate + NADH + H+ (R02235, EC 1.5.1.3). Catalysed by dihydrofolate reductase: Cbei_4953.
* Folate <=> Tetrahydrofolate. Tetrahydrofolate + 2 NAD+ <=> Folate + 2 NADH + 2 H+ (R00937, EC 1.5.1.3). Catalysed by dihydrofolate reductase: Cbei_4953.
* Folinic acid <=> 5,10-Methenyltetrahydrofolate. ATP + Folinic acid + H+ <=> ADP + Orthophosphate + 5,10-Methenyltetrahydrofolate (R02301, EC 6.3.3.2). Catalysed by 5-formyltetrahydrofolate cyclo-ligase: Cbei_0291.
* Tetrahydrofolate <=> 10-Formyltetrahydrofolate. L-Methionyl-tRNA + 10-Formyltetrahydrofolate <=> Tetrahydrofolate + N-Formylmethionyl-tRNA (R03940, EC 2.1.2.9). Catalysed by methionyl-tRNA formyltransferase: Cbei_1146.
* Tetrahydrofolate <=> 5,10-Methenyltetrahydrofolate. 5'-Phosphoribosylglycinamide + 5,10-Methenyltetrahydrofolate + H2O <=> 5'-Phosphoribosyl-N-formylglycinamide + Tetrahydrofolate (R04326, EC 2.1.2.2). Catalysed by phosphoribosylglycinamide formyltransferase 1: Cbei_1058.
* Folate <=> Tetrahydrofolate. Tetrahydrofolate + 2 NADP+ <=> Folate + 2 NADPH + 2 H+ (R00940, EC 1.5.1.3). Catalysed by dihydrofolate reductase: Cbei_4953.
* Dihydrofolate <=> Folate. Dihydrofolate + NADP+ <=> Folate + NADPH + H+ (R02236, EC 1.5.1.3). Catalysed by dihydrofolate reductase: Cbei_4953.
* L-Methionine <=> Methanethiol. O-Acetyl-L-homoserine + Methanethiol <=> L-Methionine + Acetate (R00651, EC 2.5.1.49). Catalysed by O-acetylhomoserine (thiol)-lyase: Cbei_0609, Cbei_0622, Cbei_0766, Cbei_3543.
* Adenylyl sulfate <=> P1,P4-Bis(5'-adenosyl)tetraphosphate. Adenylyl sulfate + ATP <=> Sulfate + P1,P4-Bis(5'-adenosyl)tetraphosphate (R01618, EC 2.7.7.53). Catalysed by ATP adenylyltransferase: Cbei_1834, Cbei_4080.
* Adenosine <=> Adenine. Adenosine + Orthophosphate <=> Adenine + alpha-D-Ribose 1-phosphate (R01561, EC 2.4.2.1). Catalysed by purine-nucleoside phosphorylase: Cbei_3125, Cbei_4142; purine-nucleoside/S-methyl-5'-thioadenosine phosphorylase / adenosine deaminase: Cbei_1124; purine/pyrimidine-nucleoside phosphorylase: Cbei_1793.
* AMP <=> Adenine. AMP + Diphosphate <=> Adenine + 5-Phospho-alpha-D-ribose 1-diphosphate (R00190, EC 2.4.2.7). Catalysed by adenine phosphoribosyltransferase: Cbei_1539.
* P1,P4-Bis(5'-adenosyl)tetraphosphate <=> ADP. ADP + ATP <=> Orthophosphate + P1,P4-Bis(5'-adenosyl)tetraphosphate (R00126, EC 2.7.7.53). Catalysed by ATP adenylyltransferase: Cbei_1834, Cbei_4080.
* ATP <=> 3',5'-Cyclic AMP. ATP <=> 3',5'-Cyclic AMP + Diphosphate (R00089, EC 4.6.1.1). Catalysed by adenylate cyclase, class 2: Cbei_4540.
* dATP <=> dADP. dATP + Pyruvate <=> dADP + Phosphoenolpyruvate (R01138, EC 2.7.1.40). Catalysed by pyruvate kinase: Cbei_0485, Cbei_1412, Cbei_4851.
* dADP <=> dAMP. ATP + dAMP <=> ADP + dADP (R01547, EC 2.7.4.3). Catalysed by adenylate kinase: Cbei_0172.
* dAMP <=> Deoxyadenosine. dAMP + H2O <=> Deoxyadenosine + Orthophosphate (R02088, EC 3.1.3.5). Catalysed by 5'/3'-nucleotidase: Cbei_1007; 2',3'-cyclic-nucleotide 2'-phosphodiesterase / 3'-nucleotidase / 5'-nucleotidase: Cbei_0635.
* Deoxyadenosine <=> Adenine. Deoxyadenosine + Orthophosphate <=> Adenine + 2-Deoxy-D-ribose 1-phosphate (R02557, EC 2.4.2.1). Catalysed by purine-nucleoside phosphorylase: Cbei_3125, Cbei_4142.
* ATP <=> dATP. ATP + Formate <=> dATP + CO2 + H2O (R11634, EC 1.1.98.6). Catalysed by ribonucleoside-triphosphate reductase (formate): Cbei_0068.
* Sulfite <=> Hydrogen sulfide. Sulfite + 3 NADH + 3 H+ <=> Hydrogen sulfide + 3 NAD+ + 3 H2O (R10146). Catalysed by anaerobic sulfite reductase subunit C: Cbei_0785; anaerobic sulfite reductase subunit A: Cbei_0783; anaerobic sulfite reductase subunit B: Cbei_0784.
* L-Methionine <=> L-Methionine S-oxide. L-Methionine + Thioredoxin disulfide + H2O <=> L-Methionine S-oxide + Thioredoxin (R02025, EC 1.8.4.14). Catalysed by L-methionine (R)-S-oxide reductase: Cbei_2560.
* Cob(I)yrinate a,c diamide <=> Adenosyl cobyrinate a,c diamide. Cob(I)yrinate a,c diamide + ATP <=> Adenosyl cobyrinate a,c diamide + Triphosphate (R05220, EC 2.5.1.17). Catalysed by cob(I)alamin adenosyltransferase: Cbei_1263.
* 1-(5'-Phosphoribosyl)-5-amino-4-imidazolecarboxamide <=> 5-Amino-4-imidazolecarboxyamide. 1-(5'-Phosphoribosyl)-5-amino-4-imidazolecarboxamide + Diphosphate <=> 5-Amino-4-imidazolecarboxyamide + 5-Phospho-alpha-D-ribose 1-diphosphate (R04378, EC 2.4.2.7). Catalysed by adenine phosphoribosyltransferase: Cbei_1539.
* Hypoxanthine <=> Adenine. Adenine + H2O <=> Hypoxanthine + Ammonia (R01244, EC 3.5.4.2). Catalysed by adenine deaminase: Cbei_1277, Cbei_1975.
* Hypoxanthine <=> Deoxyinosine. Deoxyinosine + Orthophosphate <=> Hypoxanthine + 2-Deoxy-D-ribose 1-phosphate (R02748, EC 2.4.2.1). Catalysed by purine-nucleoside phosphorylase: Cbei_3125, Cbei_4142.
* IMP <=> Hypoxanthine. IMP + Diphosphate <=> Hypoxanthine + 5-Phospho-alpha-D-ribose 1-diphosphate (R01132, EC 2.4.2.8). Catalysed by hypoxanthine phosphoribosyltransferase: Cbei_0099, Cbei_4228.
* Dimethylallyl diphosphate <=> tRNA containing 6-isopentenyladenosine. Dimethylallyl diphosphate + tRNA adenine <=> Diphosphate + tRNA containing 6-isopentenyladenosine (R01122, EC 2.5.1.75). Catalysed by tRNA dimethylallyltransferase: Cbei_2564.
* 2-Oxobutanoate <=> Propanoyl-CoA. 2-Oxobutanoate + CoA <=> Propanoyl-CoA + Formate (R06987, EC 2.3.1.54). Catalysed by formate C-acetyltransferase: Cbei_1009, Cbei_1011.
* alpha-D-Glucose <=> D-Fructose (R00878, EC 5.3.1.5). Catalysed by xylose isomerase: Cbei_2383.
* D-Fructose <=> D-Fructose 6-phosphate. ATP + D-Fructose <=> ADP + D-Fructose 6-phosphate (R00760, EC 2.7.1.4). Catalysed by fructokinase: Cbei_3497, Cbei_3876, Cbei_5009.
* D-Fructose 1-phosphate <=> Glycerone phosphate. D-Fructose 1-phosphate <=> Glycerone phosphate + D-Glyceraldehyde (R02568, EC 4.1.2.13). Catalysed by fructose-bisphosphate aldolase, class I: Cbei_3039; fructose-bisphosphate aldolase, class II: Cbei_1903, Cbei_4551.
* D-Fructose 1-phosphate <=> D-Fructose 1,6-bisphosphate. ATP + D-Fructose 1-phosphate <=> ADP + D-Fructose 1,6-bisphosphate (R13203, EC 2.7.1.56). Catalysed by 1-phosphofructokinase: Cbei_1843.
* D-Mannose <=> D-Mannose 6-phosphate. Protein N(pi)-phospho-L-histidine + D-Mannose <=> Protein histidine + D-Mannose 6-phosphate (R02630, EC 2.7.1.191). Catalysed by mannose PTS system EIIA component: Cbei_0963, Cbei_2199, Cbei_2903, Cbei_3344, Cbei_3874, Cbei_4914; mannose PTS system EIIAB component: Cbei_0711, Cbei_1840, Cbei_2902, Cbei_3873, Cbei_4913; mannose PTS system EIIC component: Cbei_0712, Cbei_3872, Cbei_4558, Cbei_4912; mannose PTS system EIID component: Cbei_0713, Cbei_3871, Cbei_4911.
* D-Fructose <=> D-Fructose 1-phosphate. Protein N(pi)-phospho-L-histidine + D-Fructose <=> Protein histidine + D-Fructose 1-phosphate (R03232, EC 2.7.1.202). Catalysed by fructose PTS system EIIBC or EIIC component: Cbei_1844.
* alpha-D-Glucose <=> beta-D-Glucose (R01602, EC 5.1.3.3). Catalysed by aldose 1-epimerase: Cbei_3518, Cbei_4465.
* beta-D-Glucose <=> beta-D-Glucose 6-phosphate. ATP + beta-D-Glucose <=> ADP + beta-D-Glucose 6-phosphate (R01600, EC 2.7.1.2). Catalysed by glucokinase: Cbei_3517, Cbei_3810, Cbei_4567, Cbei_4895.
* alpha-D-Glucose <=> Dextrin. Dextrin + H2O <=> D-Glucose + Dextrin (R01791, EC 3.2.1.10). Catalysed by oligo-1,6-glucosidase: Cbei_0735, Cbei_1444.
* alpha-D-Glucose 6-phosphate <=> alpha-D-Glucose. Protein N(pi)-phospho-L-histidine + D-Glucose <=> Protein histidine + alpha-D-Glucose 6-phosphate (R02738, EC 2.7.1.199). Catalysed by sugar PTS system EIIA component: Cbei_3768, Cbei_4533, Cbei_4706, Cbei_4804, Cbei_4982, Cbei_5017; maltose/glucose PTS system EIICB component: Cbei_4983, Cbei_5019; glucose PTS system EIICBA or EIICB component: Cbei_0751.
* CTP <=> CMP. CTP + H2O <=> CMP + Diphosphate (R00515, EC 3.6.1.-). Catalysed by nucleoside triphosphate pyrophosphatase: Cbei_0489.
* CMP <=> Cytidine. CMP + H2O <=> Cytidine + Orthophosphate (R00511, EC 3.1.3.5). Catalysed by 5'/3'-nucleotidase: Cbei_1007; 2',3'-cyclic-nucleotide 2'-phosphodiesterase / 3'-nucleotidase / 5'-nucleotidase: Cbei_0635.
* Cytidine <=> Uridine. Cytidine + H2O <=> Uridine + Ammonia (R01878, EC 3.5.4.5). Catalysed by cytidine deaminase: Cbei_3128, Cbei_3434.
* Cytidine <=> Cytosine. Cytidine + Orthophosphate <=> Cytosine + alpha-D-Ribose 1-phosphate (R02296, EC 2.4.2.2). Catalysed by purine/pyrimidine-nucleoside phosphorylase: Cbei_1793.
* CMP <=> Cytidine. ATP + Cytidine <=> ADP + CMP (R00513, EC 2.7.1.48). Catalysed by uridine kinase: Cbei_1559, Cbei_2856, Cbei_4512.
* CMP <=> Cytidine. UTP + Cytidine <=> UDP + CMP (R00516). Catalysed by uridine kinase: Cbei_1559, Cbei_2856, Cbei_4512.
* CMP <=> Cytidine. GTP + Cytidine <=> GDP + CMP (R00517, EC 2.7.1.48). Catalysed by uridine kinase: Cbei_1559, Cbei_2856, Cbei_4512.
* CMP <=> Cytidine. dATP + Cytidine <=> dADP + CMP (R01548). Catalysed by uridine kinase: Cbei_1559, Cbei_2856, Cbei_4512.
* CMP <=> Cytidine. dGTP + Cytidine <=> dGDP + CMP (R02091). Catalysed by uridine kinase: Cbei_1559, Cbei_2856, Cbei_4512.
* CMP <=> Cytidine. dCTP + Cytidine <=> dCDP + CMP (R02371). Catalysed by uridine kinase: Cbei_1559, Cbei_2856, Cbei_4512.
* CMP <=> Cytidine. dUTP + Cytidine <=> dUDP + CMP (R02372). Catalysed by uridine kinase: Cbei_1559, Cbei_2856, Cbei_4512.
* CDP <=> CMP. ATP + CMP <=> ADP + CDP (R00512, EC 2.7.4.25). Catalysed by CMP/dCMP kinase: Cbei_2544.
* dCTP <=> dUTP. dCTP + H2O <=> dUTP + Ammonia (R02325, EC 3.5.4.13). Catalysed by dCTP deaminase: Cbei_4595.
* dUDP <=> dUMP. ATP + dUMP <=> ADP + dUDP (R02098, EC 2.7.4.9). Catalysed by dTMP kinase: Cbei_0113.
* dUMP <=> dCMP. dCMP + H2O <=> dUMP + Ammonia (R01663, EC 3.5.4.12). Catalysed by dCMP deaminase: Cbei_0409.
* dUTP <=> UTP. UTP + Formate <=> dUTP + CO2 + H2O (R11635, EC 1.1.98.6). Catalysed by ribonucleoside-triphosphate reductase (formate): Cbei_0068.
* CTP <=> dCTP. CTP + Formate <=> dCTP + CO2 + H2O (R11636, EC 1.1.98.6). Catalysed by ribonucleoside-triphosphate reductase (formate): Cbei_0068.
* D-Lysine <=> 6-Amino-2-oxohexanoate. D-Lysine + 2-Oxo acid <=> 6-Amino-2-oxohexanoate + D-Amino acid (R02851, EC 2.6.1.21). Catalysed by D-alanine transaminase: Cbei_2762.
* L-Serine <=> D-Serine (R00589, EC 5.1.1.10). Catalysed by amino-acid racemase: Cbei_3176.
* L-Serine <=> Dehydroalanine. L-Serine <=> Dehydroalanine + H2O (R00590, EC 4.3.1.17). Catalysed by L-serine dehydratase: Cbei_2232, Cbei_4498, Cbei_4499.
* L-Serine <=> 5,10-Methylenetetrahydromethanopterin. L-Serine + 5,6,7,8-Tetrahydromethanopterin <=> 5,10-Methylenetetrahydromethanopterin + Glycine + H2O (R09099, EC 2.1.2.1). Catalysed by glycine hydroxymethyltransferase: Cbei_1868.
* D-Glycerate <=> 2-Hydroxy-3-oxopropanoate. D-Glycerate + NAD+ <=> 2-Hydroxy-3-oxopropanoate + NADH + H+ (R01745, EC 1.1.1.60). Catalysed by 2-hydroxy-3-oxopropionate reductase: Cbei_1311.
* D-Glycerate <=> 2-Hydroxy-3-oxopropanoate. D-Glycerate + NADP+ <=> 2-Hydroxy-3-oxopropanoate + NADPH + H+ (R01747, EC 1.1.1.60). Catalysed by 2-hydroxy-3-oxopropionate reductase: Cbei_1311.
* Chitin <=> N-Acetyl-D-glucosamine. Chitin + H2O <=> N-Acetyl-D-glucosamine + Chitin (R01206, EC 3.2.1.14). Catalysed by chitinase: Cbei_2826, Cbei_2830, Cbei_3353.
* Chitosan <=> D-Glucosaminide. Chitosan + H2O <=> D-Glucosaminide + Chitosan (R02833, EC 3.2.1.132). Catalysed by chitosanase: Cbei_0949.
* Chitin <=> Chitobiose. Chitin + H2O <=> Chitobiose + Chitin (R02334, EC 3.2.1.14). Catalysed by chitinase: Cbei_2826, Cbei_2830, Cbei_3353.
* Uroporphyrinogen I <=> Coproporphyrinogen I. Uroporphyrinogen I <=> Coproporphyrinogen I + 4 CO2 (R04972, EC 4.1.1.37). Catalysed by uroporphyrinogen decarboxylase: Cbei_0709.
* Hydroxyproline <=> L-1-Pyrroline-3-hydroxy-5-carboxylate. Hydroxyproline + NAD+ <=> L-1-Pyrroline-3-hydroxy-5-carboxylate + NADH + H+ (R03291, EC 1.5.1.2). Catalysed by pyrroline-5-carboxylate reductase: Cbei_5077.
* Hydroxyproline <=> L-1-Pyrroline-3-hydroxy-5-carboxylate. Hydroxyproline + NADP+ <=> L-1-Pyrroline-3-hydroxy-5-carboxylate + NADPH + H+ (R03293, EC 1.5.1.2). Catalysed by pyrroline-5-carboxylate reductase: Cbei_5077.
* alpha-D-Ribose 1-phosphate <=> D-Ribose 5-phosphate (R01057, EC 5.4.2.2, 5.4.2.7). Catalysed by phosphoglucomutase: Cbei_0983; phosphopentomutase: Cbei_3127.
* UMP <=> UTP. UTP + H2O <=> UMP + Diphosphate (R00662, EC 3.6.1.-). Catalysed by nucleoside triphosphate pyrophosphatase: Cbei_0489.
* UMP <=> Uridine. UMP + H2O <=> Uridine + Orthophosphate (R00963, EC 3.1.3.5). Catalysed by 5'/3'-nucleotidase: Cbei_1007; 2',3'-cyclic-nucleotide 2'-phosphodiesterase / 3'-nucleotidase / 5'-nucleotidase: Cbei_0635.
* UMP <=> Uracil. UMP + Diphosphate <=> Uracil + 5-Phospho-alpha-D-ribose 1-diphosphate (R00966, EC 2.4.2.9). Catalysed by uracil phosphoribosyltransferase: Cbei_0408; pyrimidine operon attenuation protein / uracil phosphoribosyltransferase: Cbei_1596.

This pathway is Metabolic pathways - Clostridium beijerinckii NCIMB 8052.
KEGG pathway cbe01100
